AGORA2 Enterococcus faecalis ERV31: Transport, extracellular (part 2 of 2)
Organism: Enterococcus faecalis ERV31
178 reactions and 191 genes.

82. Glycyl-L-phenylalanine transport via ABC system (GLYPHEabc)
   ATP [cytosol] + Glycylphenylalanine [extracellular space] + H2O [cytosol] => ADP [cytosol] + Glycylphenylalanine [cytosol] + H+ [cytosol] + phosphate [cytosol]
   Genes: (HMPREF1332_RS07365 or HMPREF1332_RS01055) or (HMPREF1332_RS07355 or HMPREF1332_RS01065) or (HMPREF1332_RS01060 or HMPREF1332_RS07370) or (HMPREF1332_RS00305 or HMPREF1332_RS06875 or HMPREF1332_RS03125 or HMPREF1332_RS11160 or HMPREF1332_RS05565 or HMPREF1332_RS03610 or HMPREF1332_RS10750 or HMPREF1332_RS01080 or HMPREF1332_RS03615 or HMPREF1332_RS10350 or HMPREF1332_RS10905 or HMPREF1332_RS07350)

83. Glycyl-L-proline transport via ABC system (GLYPROabc)
   ATP [cytosol] + Glycylproline [extracellular space] + H2O [cytosol] => ADP [cytosol] + Glycylproline [cytosol] + H+ [cytosol] + phosphate [cytosol]
   Genes: (HMPREF1332_RS01055 or HMPREF1332_RS07365) or (HMPREF1332_RS07355 or HMPREF1332_RS01065) or (HMPREF1332_RS01060 or HMPREF1332_RS07370) or (HMPREF1332_RS05565 or HMPREF1332_RS07350 or HMPREF1332_RS10905 or HMPREF1332_RS10350 or HMPREF1332_RS03615 or HMPREF1332_RS03610 or HMPREF1332_RS10750 or HMPREF1332_RS01080 or HMPREF1332_RS00305 or HMPREF1332_RS06875 or HMPREF1332_RS11160 or HMPREF1332_RS03125)

84. Glycyl-L-tyrosine transport via ABC system (GLYTYRabc)
   ATP [cytosol] + Glycyl-L-tyrosine [extracellular space] + H2O [cytosol] => ADP [cytosol] + Glycyl-L-tyrosine [cytosol] + H+ [cytosol] + phosphate [cytosol]
   Genes: (HMPREF1332_RS01055 or HMPREF1332_RS07365) or (HMPREF1332_RS01065 or HMPREF1332_RS07355) or (HMPREF1332_RS07370 or HMPREF1332_RS01060) or (HMPREF1332_RS05565 or HMPREF1332_RS03610 or HMPREF1332_RS10750 or HMPREF1332_RS01080 or HMPREF1332_RS07350 or HMPREF1332_RS10905 or HMPREF1332_RS03615 or HMPREF1332_RS10350 or HMPREF1332_RS00305 or HMPREF1332_RS06875 or HMPREF1332_RS03125 or HMPREF1332_RS11160)

85. Glycine Reversible Transport via Proton Symport (GLYt2r)
   Glycine [extracellular space] + H+ [extracellular space] <=> Glycine [cytosol] + H+ [cytosol]
   Genes: 1134789.3.2925_7.peg

86. guanine transport in via proton symport (GUAt2)
   Guanine [extracellular space] + H+ [extracellular space] => Guanine [cytosol] + H+ [cytosol]

87. H2O Transport via Diffusion (H2Ot)
   H2O [extracellular space] <=> H2O [cytosol]

88. Heme transport via ABC system (HEMEti), EC 3.6.3.41
   ATP [cytosol] + H2O [cytosol] + Protoheme [extracellular space] => ADP [cytosol] + H+ [cytosol] + Protoheme [cytosol] + phosphate [cytosol]

89. Mercury (Hg+2) ABC transporter (HG2abc)
   ATP [cytosol] + H2O [cytosol] + Hg2+ [cytosol] => ADP [cytosol] + H+ [cytosol] + Hg2+ [extracellular space] + phosphate [cytosol]
   Genes: HMPREF1332_RS05365 or HMPREF1332_RS12250 or HMPREF1332_RS08795 or HMPREF1332_RS01340

90. L-histidine reversible transport via proton symport (HISt2r)
   H+ [extracellular space] + L-histidine [extracellular space] <=> H+ [cytosol] + L-histidine [cytosol]

91. Hydroxymethylpyrimidine transport via ABC (HMPyrABC)
   4-Amino-5-hydroxymethyl-2-methylpyrimidine [extracellular space] + ATP [cytosol] + H2O [cytosol] => 4-Amino-5-hydroxymethyl-2-methylpyrimidine [cytosol] + ADP [cytosol] + H+ [cytosol] + phosphate [cytosol]
   Genes: 1134789.3.20_26.peg or 1134789.3.21_29.peg or 1134789.3.22_28.peg

92. Hypoxanthine Transport (HYXNt)
   Hypoxanthine [extracellular space] <=> Hypoxanthine [cytosol]
   Genes: HMPREF1332_RS04670 or HMPREF1332_RS00660

93. L-isoleucine reversible transport via proton symport (ILEt2r)
   H+ [extracellular space] + L-isoleucine [extracellular space] <=> H+ [cytosol] + L-isoleucine [cytosol]
   Genes: HMPREF1332_RS12050

94. Transport of L-Isoleucine  via Sodium Symport (ILEt4)
   L-isoleucine [extracellular space] + Sodium [extracellular space] => L-isoleucine [cytosol] + Sodium [cytosol]
   Genes: 1134789.3.2344_27.peg

95. Lactulose transport via proton symport (LACTLt)
   H+ [extracellular space] + Lactulose [extracellular space] <=> H+ [cytosol] + Lactulose [cytosol]

96. lactose transport via ABC system (import) (LCTSabc)
   ATP [cytosol] + H2O [cytosol] + Lactose [extracellular space] => ADP [cytosol] + H+ [cytosol] + Lactose [cytosol] + phosphate [cytosol]

97. L-leucine reversible transport via proton symport (LEUt2r)
   H+ [extracellular space] + L-leucine [extracellular space] <=> H+ [cytosol] + L-leucine [cytosol]
   Genes: HMPREF1332_RS12050

98. Transport of L-Leucine via Sodium Symport (LEUt4)
   L-leucine [extracellular space] + Sodium [extracellular space] => L-leucine [cytosol] + Sodium [cytosol]
   Genes: 1134789.3.2344_27.peg

99. L-lysine reversible transport via proton symport (LYSt2r)
   H+ [extracellular space] + L-lysine [extracellular space] <=> H+ [cytosol] + L-lysine [cytosol]
   Genes: 1134789.3.2347_28.peg or 1134789.3.2348_27.peg

100. L-Lactate Reversible Transport via Proton Symport (L_LACt2r)
   H+ [extracellular space] + L-lactate [extracellular space] <=> H+ [cytosol] + L-lactate [cytosol]

101. maltohexaose transport via ABC system (MALTHXabc)
   ATP [cytosol] + H2O [cytosol] + Maltohexaose [extracellular space] => ADP [cytosol] + H+ [cytosol] + Maltohexaose [cytosol] + phosphate [cytosol]
   Genes: HMPREF1332_RS13840 or HMPREF1332_RS13845 or HMPREF1332_RS13835

102. Maltotriose transport via ABC system (MALTTRabc), EC 3.6.3
   ATP [cytosol] + H2O [cytosol] + maltotriose [extracellular space] => ADP [cytosol] + H+ [cytosol] + maltotriose [cytosol] + phosphate [cytosol]
   Genes: HMPREF1332_RS13840 and HMPREF1332_RS13845 and HMPREF1332_RS13835 and unknown gene

103. maltose transport via ABC system (MALTabc), EC 3.6.3.19
   ATP [cytosol] + H2O [cytosol] + Maltose [extracellular space] => ADP [cytosol] + H+ [cytosol] + Maltose [cytosol] + phosphate [cytosol]
   Genes: (HMPREF1332_RS10275 and HMPREF1332_RS10285 and HMPREF1332_RS10280) or HMPREF1332_RS00925 or (HMPREF1332_RS13835 and HMPREF1332_RS13840 and HMPREF1332_RS13845)

104. maltose transport via PEP:Pyr PTS (MALTpts)
   Maltose [extracellular space] + Phosphoenolpyruvate [cytosol] => Maltose 6-phosphate [cytosol] + Pyruvate [cytosol]
   Genes: (HMPREF1332_RS11010 or HMPREF1332_RS05100) and unknown gene and (HMPREF1332_RS11010 or HMPREF1332_RS05100) and HMPREF1332_RS04435

105. L-malate reversible transport via proton symport (MALt2r)
   H+ [extracellular space] + L-malate [extracellular space] <=> H+ [cytosol] + L-malate [cytosol]

106. mannose transport via ABC transporter (MANabc)
   ATP [cytosol] + H2O [cytosol] + D-Mannose [extracellular space] => ADP [cytosol] + H+ [cytosol] + D-Mannose [cytosol] + phosphate [cytosol]

107. D-mannose transport via PEP:Pyr PTS (MANpts)
   D-Mannose [extracellular space] + Phosphoenolpyruvate [cytosol] => D-Mannose 6-phosphate [cytosol] + Pyruvate [cytosol]
   Genes: (HMPREF1332_RS09535 or HMPREF1332_RS10985) or (unknown gene and (HMPREF1332_RS03090 or HMPREF1332_RS10970 or HMPREF1332_RS12680 or HMPREF1332_RS09545 or HMPREF1332_RS10975) and (HMPREF1332_RS10975 or HMPREF1332_RS09550) and (HMPREF1332_RS09540 or HMPREF1332_RS10980) and HMPREF1332_RS04435)

108. L-methionyl-L-alanine transport via ABC system (METALAabc)
   ATP [cytosol] + H2O [cytosol] + L-methionyl-L-alanine [extracellular space] => ADP [cytosol] + H+ [cytosol] + L-methionyl-L-alanine [cytosol] + phosphate [cytosol]
   Genes: (HMPREF1332_RS01055 or HMPREF1332_RS07365) or (HMPREF1332_RS07355 or HMPREF1332_RS01065) or (HMPREF1332_RS01060 or HMPREF1332_RS07370) or (HMPREF1332_RS10350 or HMPREF1332_RS03615 or HMPREF1332_RS07350 or HMPREF1332_RS10905 or HMPREF1332_RS10750 or HMPREF1332_RS03610 or HMPREF1332_RS01080 or HMPREF1332_RS05565 or HMPREF1332_RS11160 or HMPREF1332_RS03125 or HMPREF1332_RS06875 or HMPREF1332_RS00305)

109. D-methionine transport via ABC system (METDabc)
   ATP [cytosol] + H2O [cytosol] + D-Methionine [extracellular space] => ADP [cytosol] + H+ [cytosol] + D-Methionine [cytosol] + phosphate [cytosol]
   Genes: unknown gene and (HMPREF1332_RS02170 or HMPREF1332_RS09890) and (HMPREF1332_RS07815 or HMPREF1332_RS02175 or WP_002359679.1 or HMPREF1332_RS09885)

110. L-methionine S-oxide transport via ABC system (METSOX1abc)
   ATP [cytosol] + H2O [cytosol] + L-Methionine Sulfoxide [extracellular space] => ADP [cytosol] + H+ [cytosol] + L-Methionine Sulfoxide [cytosol] + phosphate [cytosol]
   Genes: (HMPREF1332_RS02175 or WP_002359679.1 or HMPREF1332_RS09885 or HMPREF1332_RS07815) and (HMPREF1332_RS02170 or HMPREF1332_RS09890) and unknown gene

111. L-methionine R-oxide transport via ABC system (METSOX2abc)
   ATP [cytosol] + H2O [cytosol] + L-methionine-R-sulfoxide [extracellular space] => ADP [cytosol] + H+ [cytosol] + L-methionine-R-sulfoxide [cytosol] + phosphate [cytosol]
   Genes: (HMPREF1332_RS02170 or HMPREF1332_RS09890) and unknown gene and (WP_002359679.1 or HMPREF1332_RS09885 or HMPREF1332_RS02175 or HMPREF1332_RS07815)

112. L-methionine transport via ABC system (METabc)
   ATP [cytosol] + H2O [cytosol] + L-methionine [extracellular space] => ADP [cytosol] + H+ [cytosol] + L-methionine [cytosol] + phosphate [cytosol]
   Genes: 1134789.3.1519_25.peg or 1134789.3.1520_24.peg or 1134789.3.1521_23.peg or 1134789.3.1926_24.peg or 1134789.3.1934_28.peg or 1134789.3.1936_26.peg or 1134789.3.2928_23.peg

113. Menaquinone Secretion/ Uptake (Menaquinone 8) (MK8t)
   Menaquinone 8 [cytosol] <=> Menaquinone 8 [extracellular space]

114. mannitol transport via PEP:Pyr PTS (MNLpts)
   D-Mannitol [extracellular space] + Phosphoenolpyruvate [cytosol] => D-Mannitol 1-phosphate [cytosol] + Pyruvate [cytosol]
   Genes: (HMPREF1332_RS12495 or HMPREF1332_RS12515) and (HMPREF1332_RS12515 or HMPREF1332_RS12495) and HMPREF1332_RS04435 and unknown gene and (HMPREF1332_RS12505 or HMPREF1332_RS12520)

115. manganese transport via ABC system (MNabc), EC 3.6.3.35
   ATP [cytosol] + H2O [cytosol] + Mn2+ [extracellular space] => ADP [cytosol] + H+ [cytosol] + Mn2+ [cytosol] + phosphate [cytosol]
   Genes: unknown gene and (HMPREF1332_RS09855 or HMPREF1332_RS04000) and (HMPREF1332_RS04005 or HMPREF1332_RS09860) and (HMPREF1332_RS04010 or HMPREF1332_RS09865)

116. manganese transport in via proton symport (MNt2)
   H+ [extracellular space] + Mn2+ [extracellular space] => H+ [cytosol] + Mn2+ [cytosol]
   Genes: HMPREF1332_RS09305 or HMPREF1332_RS10365

117. Menaquinone 7 secretion (MQN7te)
   Menaquinone 7 [cytosol] => Menaquinone 7 [extracellular space]

118. Transport of Thf, Extracellular (MTHFTe)
   5-Methyltetrahydrofolate [cytosol] => 5-Methyltetrahydrofolate [extracellular space]

119. Nicotinic acid transport in via ABC transporter (NACabc)
   ATP [cytosol] + H2O [cytosol] + Nicotinate [extracellular space] => ADP [cytosol] + H+ [cytosol] + Nicotinate [cytosol] + phosphate [cytosol]
   Genes: 1134789.3.186.peg

120. Sodium Proton Antiporter (H:Na Is 1:1) (NAt3_1)
   H+ [extracellular space] + Sodium [cytosol] <=> H+ [cytosol] + Sodium [extracellular space]
   Genes: (HMPREF1332_RS03925 or HMPREF1332_RS05850) or ((WP_002363118.1 or WP_002383673.1) and (HMPREF1332_RS05850 or HMPREF1332_RS03925))

121. Transport of Ammonium ion (NH4tb), EC 3.2.1.18
   Ammonium [extracellular space] <=> Ammonium [cytosol]

122. NMN permease (NMNP)
   NMN [extracellular space] => NMN [cytosol]
   Genes: 1134789.3.877_8.peg

123. O2 transport in via diffusion (O2t5i)
   O2 [extracellular space] => O2 [cytosol]

124. Lead (Pb+2) ABC transporter (PBt)
   ATP [cytosol] + H2O [cytosol] + Lead [cytosol] => ADP [cytosol] + H+ [cytosol] + Lead [extracellular space] + phosphate [cytosol]
   Genes: HMPREF1332_RS12250 or HMPREF1332_RS05365 or HMPREF1332_RS01340 or HMPREF1332_RS08795

125. phosphate transport via ABC system (PIabc), EC 3.6.3.27
   ATP [cytosol] + H2O [cytosol] + phosphate [extracellular space] => ADP [cytosol] + H+ [cytosol] + 2 phosphate [cytosol]
   Genes: (HMPREF1332_RS06725 or HMPREF1332_RS06465) and HMPREF1332_RS06715 and HMPREF1332_RS06720 and (HMPREF1332_RS06705 or HMPREF1332_RS06710)

126. Transport of Orthophosphate (PIt6b), EC 3.2.1.18
   H+ [extracellular space] + phosphate [extracellular space] <=> H+ [cytosol] + phosphate [cytosol]
   Genes: HMPREF1332_RS02450

127. Pantothenate transport via ECF transporter (PNTOabc)
   ATP [cytosol] + H2O [cytosol] + (R)-Pantothenate [extracellular space] => ADP [cytosol] + H+ [cytosol] + phosphate [cytosol] + (R)-Pantothenate [cytosol]

128. Diphosphate export via proton symport (PPIt2e)
   H+ [cytosol] + Diphosphate [cytosol] => H+ [extracellular space] + Diphosphate [extracellular space]
   Genes: HMPREF1332_RS02450

129. L-proline transport via ABC system (PROabc)
   ATP [cytosol] + H2O [cytosol] + L-proline [extracellular space] => ADP [cytosol] + H+ [cytosol] + phosphate [cytosol] + L-proline [cytosol]
   Genes: HMPREF1332_RS04230 or HMPREF1332_RS04235

130. Putrescine-ABC transport (PTRCabc), EC 3.6.3.31
   ATP [cytosol] + H2O [cytosol] + Putrescine [extracellular space] => ADP [cytosol] + H+ [cytosol] + phosphate [cytosol] + Putrescine [cytosol]
   Genes: unknown gene and (HMPREF1332_RS14460 or HMPREF1332_RS08685) and unknown gene and (HMPREF1332_RS14470 or HMPREF1332_RS08680) and (HMPREF1332_RS14465 or HMPREF1332_RS08670) and (HMPREF1332_RS08675 or HMPREF1332_RS14475) and unknown gene

131. Pyridoxamine transport via ECF transporter (PYDAMabc)
   ATP [cytosol] + H2O [cytosol] + Pyridoxamine [extracellular space] => ADP [cytosol] + H+ [cytosol] + phosphate [cytosol] + Pyridoxamine [cytosol]

132. Pyridoxine transport via ECF transporter (PYDXNabc)
   ATP [cytosol] + H2O [cytosol] + Pyridoxine [extracellular space] => ADP [cytosol] + H+ [cytosol] + phosphate [cytosol] + Pyridoxine [cytosol]

133. Pyridoxal transport via ECF transporter (PYDXabc)
   ATP [cytosol] + H2O [cytosol] + Pyridoxal [extracellular space] => ADP [cytosol] + H+ [cytosol] + phosphate [cytosol] + Pyridoxal [cytosol]

134. Ubiquinone-8 uptake via ABC transporter (Q8abc)
   ATP [cytosol] + H2O [cytosol] + Ubiquinone-8 [extracellular space] => ADP [cytosol] + H+ [cytosol] + phosphate [cytosol] + Ubiquinone-8 [cytosol]

135. beta-glucuronidase reaction product export R406 (R406te)
   R406 [cytosol] => R406 [extracellular space]

136. R788 (Fostamatinib) transport in via proton symport (R788t2)
   H+ [extracellular space] + R788 (Fostamatinib) [extracellular space] => H+ [cytosol] + R788 (Fostamatinib) [cytosol]

137. riboflavin transport in via proton symport (RIBFLVt2)
   H+ [extracellular space] + Riboflavin [extracellular space] => H+ [cytosol] + Riboflavin [cytosol]
   Genes: HMPREF1332_RS05690

138. Postulated Transport Reaction (r1106)
   Riboflavin [extracellular space] <=> Riboflavin [cytosol]
   Genes: 1134789.3.1003.peg

139. salicin transport via PEP:Pyr PTS (SALCpts)
   Phosphoenolpyruvate [cytosol] + Salicin [extracellular space] => Pyruvate [cytosol] + Salicin 6-phosphate [cytosol]
   Genes: (HMPREF1332_RS08915 or HMPREF1332_RS06005 or HMPREF1332_RS03800) and (HMPREF1332_RS03800 or HMPREF1332_RS06005 or HMPREF1332_RS08915) and HMPREF1332_RS04435 and (HMPREF1332_RS08915 or HMPREF1332_RS03800 or HMPREF1332_RS06005) and unknown gene

140. D sorbitol transport via PEPPyr PTS (SBTpts)
   Phosphoenolpyruvate [cytosol] + D-glucitol [extracellular space] => Pyruvate [cytosol] + D-Sorbitol 6-phosphate [cytosol]
   Genes: HMPREF1332_RS04435 and HMPREF1332_RS00455 and HMPREF1332_RS00450 and HMPREF1332_RS00445 and unknown gene

141. L-serine reversible transport via proton symport (SERt2r)
   H+ [extracellular space] + L-serine [extracellular space] <=> H+ [cytosol] + L-serine [cytosol]

142. sulfate transport in via proton symport (SO4t2)
   H+ [extracellular space] + sulfate [extracellular space] <=> H+ [cytosol] + sulfate [cytosol]
   Genes: HMPREF1332_RS01010 or WP_002383353.1

143. spermidine transport via ABC system (SPMDabc), EC 3.6.3.31
   ATP [cytosol] + H2O [cytosol] + Spermidine [extracellular space] => ADP [cytosol] + H+ [cytosol] + phosphate [cytosol] + Spermidine [cytosol]
   Genes: (HMPREF1332_RS14460 or HMPREF1332_RS08685) and unknown gene and (HMPREF1332_RS14470 or HMPREF1332_RS08680) and unknown gene and (HMPREF1332_RS08675 or HMPREF1332_RS14475) and unknown gene and (HMPREF1332_RS08670 or HMPREF1332_RS14465)

144. succinate transport via proton symport (SUCCt2r)
   H+ [extracellular space] + Succinate [extracellular space] <=> H+ [cytosol] + Succinate [cytosol]

145. sucrose transport via PEP:Pyr PTS (SUCpts), EC 2.7.1.69
   Phosphoenolpyruvate [cytosol] + Sucrose [extracellular space] => Pyruvate [cytosol] + Sucrose 6-phosphate [cytosol]
   Genes: (HMPREF1332_RS02485 or HMPREF1332_RS01795 or HMPREF1332_RS05975) and HMPREF1332_RS04435 and unknown gene and (HMPREF1332_RS05975 or HMPREF1332_RS01795 or HMPREF1332_RS02485)

146. Tetrahydrofolate secretion (THFte)
   5,6,7,8-Tetrahydrofolate [cytosol] => 5,6,7,8-Tetrahydrofolate [extracellular space]

147. thiamine transport via ABC system (THMabc)
   ATP [cytosol] + H2O [cytosol] + Thiamin [extracellular space] => ADP [cytosol] + H+ [cytosol] + phosphate [cytosol] + Thiamin [cytosol]
   Genes: 1134789.3.2089.peg

148. Thiamine Transport in via Proton Antiport (THMt3)
   H+ [cytosol] + Thiamin [extracellular space] <=> H+ [extracellular space] + Thiamin [cytosol]
   Genes: HMPREF1332_RS08080

149. L-threonine reversible transport via proton symport (THRt2r)
   H+ [extracellular space] + L-threonine [extracellular space] <=> H+ [cytosol] + L-threonine [cytosol]

150. Trimethylamine N-oxide transport via proton symport, reversible (TMAOt2r)
   H+ [extracellular space] + Trimethylamine N-oxide [extracellular space] <=> H+ [cytosol] + Trimethylamine N-oxide [cytosol]

151. Trimethylamine transport via proton symport, reversible (TMAt2r)
   H+ [extracellular space] + trimethylamine [extracellular space] <=> H+ [cytosol] + trimethylamine [cytosol]

152. trehalose transport via PEP:Pyr PTS (TREpts), EC 2.7.1.69
   Phosphoenolpyruvate [cytosol] + Trehalose [extracellular space] => Pyruvate [cytosol] + alpha,alpha-Trehalose 6-phosphate [cytosol]
   Genes: HMPREF1332_RS10235 and HMPREF1332_RS10235 and HMPREF1332_RS04435 and unknown gene

153. L-tryptophan reversible transport via proton symport (TRPt2r)
   H+ [extracellular space] + L-tryptophan [extracellular space] <=> H+ [cytosol] + L-tryptophan [cytosol]

154. Tyramine transport in via proton symport reversible (TYMt2r)
   H+ [extracellular space] + Tyramine [extracellular space] <=> H+ [cytosol] + Tyramine [cytosol]

155. L-tyrosine reversible transport via proton symport (TYRt2r)
   H+ [extracellular space] + L-tyrosine [extracellular space] <=> H+ [cytosol] + L-tyrosine [cytosol]
   Genes: 1134789.3.328.peg

156. uracil transport in via proton symport (URAt2)
   H+ [extracellular space] + uracil [extracellular space] => H+ [cytosol] + uracil [cytosol]
   Genes: HMPREF1332_RS08080 or (HMPREF1332_RS06540 or WP_002357410.1)

157. L-valine reversible transport via proton symport (VALt2r)
   H+ [extracellular space] + L-valine [extracellular space] <=> H+ [cytosol] + L-valine [cytosol]
   Genes: HMPREF1332_RS12050

158. L-Valine Transport in via Sodium Symport (VALt4)
   Sodium [extracellular space] + L-valine [extracellular space] => Sodium [cytosol] + L-valine [cytosol]
   Genes: 1134789.3.2344_27.peg

159. xanthine transport in via proton symport (XANt2)
   H+ [extracellular space] + Xanthine [extracellular space] => H+ [cytosol] + Xanthine [cytosol]
   Genes: 1134789.3.551.peg

160. zinc transport via ABC system (ZNabc), EC 3.6.3.5
   ATP [cytosol] + H2O [cytosol] + Zinc [extracellular space] => ADP [cytosol] + H+ [cytosol] + phosphate [cytosol] + Zinc [cytosol]
   Genes: HMPREF1332_RS11135 and HMPREF1332_RS11140 and HMPREF1332_RS11130

161. Major Facilitator (Mfs) Tcdb:2.A.18.6.3 (r1144)
   L-glutamate [extracellular space] + Sodium [extracellular space] => L-glutamate [cytosol] + Sodium [cytosol]
   Genes: HMPREF1332_RS12400

162. Major Facilitator(MFS) TCDB:2.A.1.14.6 (r2137)
   Chloride [extracellular space] <=> Chloride [cytosol]

163. 7-Aminoclonazepam transport, reversible, hypothetical reaction (t7ACZP)
   7-Aminoclonazepam [extracellular space] <=> 7-Aminoclonazepam [cytosol]

164. 7-Amino Nitrozepam transport, reversible, hypothetical reaction (tANZP)
   7-Amino Nitrozepam [extracellular space] <=> 7-Amino Nitrozepam [cytosol]

165. Chloramphenicol transport, reversible, hypothetical reaction (tCAP)
   Chloramphenicol [extracellular space] <=> Chloramphenicol [cytosol]

166. Clonazepam transport, reversible, hypothetical reaction (tCZP)
   Clonazepam [extracellular space] <=> Clonazepam [cytosol]

167. Nitrosochloramphenicol transport, reversible, hypothetical reaction (tNCAP)
   Nitrosochloramphenicol [extracellular space] <=> Nitrosochloramphenicol [cytosol]

168. Nitrazepam transport, reversible, hypothetical reaction (tNZP)
   Nitrazepam, Benzalin, Neozepam [extracellular space] <=> Nitrazepam, Benzalin, Neozepam [cytosol]

169. Copper transport via ABC system (Cuabc), EC 3.6.3.4
   ATP [cytosol] + Cu2+ [extracellular space] + H2O [cytosol] => ADP [cytosol] + Cu2+ [cytosol] + H+ [cytosol] + phosphate [cytosol]
   Genes: WP_002361337.1 or HMPREF1332_RS01340 or HMPREF1332_RS08795 or HMPREF1332_RS12250 or HMPREF1332_RS03935 or HMPREF1332_RS05365

170. Copper export via ATPase (Cut1), EC 3.6.3, 3.6.3.4
   ATP [cytosol] + Cu2+ [cytosol] + H2O [cytosol] => ADP [cytosol] + Cu2+ [extracellular space] + H+ [cytosol] + phosphate [cytosol]
   Genes: HMPREF1332_RS12250 or HMPREF1332_RS03935 or HMPREF1332_RS05365 or WP_002361337.1 or HMPREF1332_RS01340 or HMPREF1332_RS08795

171. H+/K+ Gastric/Non-Gastric P-ATPase And ABC ATPase (HKt), EC 3.6.3.10, 3.6.3.12
   ATP [cytosol] + H2O [cytosol] + potassium [extracellular space] => ADP [cytosol] + H+ [extracellular space] + potassium [cytosol] + phosphate [cytosol]
   Genes: HMPREF1332_RS13755 or HMPREF1332_RS13750 or HMPREF1332_RS13760

172. potassium transport via uniport reversible (facilitated diffusion) (Kt1r)
   potassium [extracellular space] <=> potassium [cytosol]

173. potassium proton antiporter irreversible (Kt3)
   H+ [extracellular space] + potassium [cytosol] => H+ [cytosol] + potassium [extracellular space]
   Genes: HMPREF1332_RS03920 or HMPREF1332_RS00780

174. ammonium transport out via K+ antiport (NH4t4)
   potassium [cytosol] + Ammonium [extracellular space] => potassium [extracellular space] + Ammonium [cytosol]
   Genes: HMPREF1332_RS13465

175. magnesium transport via ABC system (MG2abc), EC 3.6.3.2
   ATP [cytosol] + H2O [cytosol] + magnesium [extracellular space] => ADP [cytosol] + H+ [cytosol] + magnesium [cytosol] + phosphate [cytosol]

176. magnesium transport in/out via permease (no H+) (MGt5)
   magnesium [cytosol] <=> magnesium [extracellular space]
   Genes: HMPREF1332_RS04945

177. D-ribose transport out via ABC system (RIBABCte)
   ATP [cytosol] + H2O [cytosol] + D-ribose [cytosol] => ADP [cytosol] + H+ [cytosol] + phosphate [cytosol] + D-ribose [extracellular space]
   Genes: unknown genes and HMPREF1332_RS00635

178. D-ribose transport via ABC system (RIBabc), EC 3.6.3.17
   ATP [cytosol] + H2O [cytosol] + D-ribose [extracellular space] => ADP [cytosol] + H+ [cytosol] + phosphate [cytosol] + D-ribose [cytosol]
   Genes: (unknown gene and HMPREF1332_RS00635 and unknown genes or HMPREF1332_RS00640